Threonine and Lysine Metabolism in Lactobacillus vaginalis DSM 5837 ATCC 49540
Subsystem of EMBL GEMs Lactobacillus vaginalis DSM 5837 ATCC 49540, a genome-scale metabolic model of Lactobacillus vaginalis DSM 5837 ATCC 49540. It holds 12 reactions and 13 genes.
The model file names no subsystems; reactions are grouped by the subsystem or pathway that their identifiers have in BiGG, VMH, KEGG or MetaCyc, so a group may be only a fragment of its pathway.

1. Aspartate kinase, EC 2.7.2.4
   L-Aspartate + ATP <=> 4-Phospho-L-aspartate + ADP  (cytosol)
   Genes: N4627_RS05045 [WP_040531245_1]

2. L-allo-threonine dehydrogenase, EC 1.1.1.381
   L-Allo-threonine + NADP+ <=> L-2-Amino-3-oxobutanoate + H+ + NADPH  (cytosol)
   Genes: N4627_RS03665 [WP_003716892_1]

3. Homoserine dehydrogenase (NADPH), EC 1.1.1.3
   L-Homoserine + NADP+ <=> L-Aspartate 4-semialdehyde + H+ + NADPH  (cytosol)
   Genes: WP_003716194.1 or WP_003717074.1

4. Dihydrodipicolinate synthase
   L-Aspartate 4-semialdehyde + Pyruvate => 2,3-Dihydrodipicolinate + H+ + 2 H2O  (cytosol)
   Genes: WP_040531241.1

5. Dihydrodipicolinate reductase (NADPH), EC 1.3.1.26
   2,3-Dihydrodipicolinate + H+ + NADPH => NADP+ + 2,3,4,5-Tetrahydrodipicolinate  (cytosol)
   Genes: dapB [WP_003717156_1]

6. Tetrahydrodipicolinate succinylase, EC 2.3.1.117
   H2O + Succinyl-CoA + 2,3,4,5-Tetrahydrodipicolinate => CoA + N-Succinyl-2-L-amino-6-oxoheptanedioate  (cytosol)

7. Succinyldiaminopimelate transaminase, EC 2.6.1.17
   2-Oxoglutarate + N-Succinyl-LL-2,6-diaminoheptanedioate <=> L-Glutamate + N-Succinyl-2-L-amino-6-oxoheptanedioate  (cytosol)

8. Homoserine kinase, EC 2.7.1.39
   ATP + L-Homoserine => ADP + H+ + O-Phospho-L-homoserine  (cytosol)
   Genes: WP_003717075.1

9. Threonine synthase, EC 4.2.3.1
   H2O + O-Phospho-L-homoserine => Phosphate + L-Threonine  (cytosol)
   Genes: WP_003717073.1

10. Succinyl-diaminopimelate desuccinylase, EC 3.5.1.18
   H2O + N-Succinyl-LL-2,6-diaminoheptanedioate => LL-2,6-Diaminoheptanedioate + Succinate  (cytosol)
   Genes: WP_003716434.1 or WP_003716908.1 or WP_040531358.1

11. Diaminopimelate epimerase, EC 5.1.1.7
   LL-2,6-Diaminoheptanedioate <=> Meso-2,6-Diaminoheptanedioate  (cytosol)
   Genes: WP_003717163.1

12. Diaminopimelate decarboxylase, EC 4.1.1.20
   Meso-2,6-Diaminoheptanedioate + H+ => CO2 + L-Lysine  (cytosol)
   Genes: WP_040531243.1

Genes: N4627_RS05045, N4627_RS03665, WP_040531243.1, WP_003717163.1, dapB, WP_040531241.1, WP_003716194.1, WP_003717074.1, WP_003717075.1, WP_003716434.1, WP_003716908.1, WP_040531358.1, WP_003717073.1